One subsystem of Klebsiella_1 (cgj-tang/MAMBO_MCMC_run), a genome-scale metabolic model of an organism or community that the file does not name: 9 reactions and 14 genes.
The model file names no subsystems; reactions are grouped by the subsystem or pathway that their identifiers have in BiGG, VMH, KEGG or MetaCyc, so a group may be only a fragment of its pathway.

reaction | equation | compartment | EC | gene rule | PMID
4-Carboxymuconolactone carboxy-lyase | H+ + 4-Carboxymuconolactone => CO2 + 3-oxoadipate-enol-lactone | cytosol_0 | 4.1.1.44 | (kb|g.2716.peg.1338) or (kb|g.2716.peg.1050) or (kb|g.2716.peg.4413) or (kb|g.2716.peg.4013) or (kb|g.2716.peg.1471) | -
4-Carboxymethylbut-3-en-4-olide enol-lactonohydrolase | H2O + 3-oxoadipate-enol-lactone => H+ + 3-Oxoadipate | cytosol_0 | 3.1.1.24 | kb|g.2716.peg.1864 | -
Protocatechuate:oxygen 3,4-oxidoreductase (decyclizing) | O2 + Protocatechuate => 2 H+ + 3-Carboxy-cis,cis-muconate | cytosol_0 | 1.13.11.3 | (kb|g.2716.peg.1400) or (kb|g.2716.peg.1626) | -
2-Carboxy-2,5-dihydro-5-oxofuran-2-acetate lyase (decyclizing) | 4-Carboxymuconolactone <=> H+ + 3-Carboxy-cis,cis-muconate | cytosol_0 | 5.5.1.2 | kb|g.2716.peg.1947 | -
rxn03898 | NADPH + O2 + H+ + Benzoate => NADP + cis-1,2-dihydroxybenzoate | cytosol_0 | 1.14.12.10 | (kb|g.2716.peg.1089) or (kb|g.2716.peg.1461) | -
cis-1,2-dihydroxycyclohexa-3,5-diene-1-carboxylate:NAD+ | NAD + cis-1,2-dihydroxybenzoate => NADH + CO2 + Catechol | cytosol_0 | 1.3.1.25 | kb|g.2716.peg.1953 | -
Catechol:oxygen 1,2-oxidoreductase(decyclizing) | O2 + Catechol => 2 H+ + cis,cis-Muconate | cytosol_0 | 1.13.11.1 | kb|g.2716.peg.1404 | -
(S)-3-Hydroxybutanoyl-CoA:NADP+ oxidoreductase | NADP + (S)-3-Hydroxybutyryl-CoA <=> NADPH + H+ + Acetoacetyl-CoA | cytosol_0 | 1.1.1.157 | kb|g.2716.peg.1526 | -
benzoate 1,2-dioxygenase | NADH + O2 + H+ + Benzoate => NAD + cis-1,2-dihydroxybenzoate | cytosol_0 | 1.14.12.10 | (kb|g.2716.peg.1089) or (kb|g.2716.peg.1461) | -

Subsystem: Benzoate degradation